One subsystem of Model Exported from COBRA Toolbox (davinsaviro/21soilGEMs), a genome-scale metabolic model of an organism or community that the file does not name: 31 reactions and 50 genes.

1. D-Glucitol:NAD+ 2-oxidoreductase
   NAD+ + D-Sorbitol <-> NADH + H+ + D-Fructose  (cytoplasm)
   Genes: Cau_ji_chr_3767 or Cau_ji_chr_3990 or Cau_ji_chr_1338 or Cau_ji_pla_0353
   Note: Included by getKEGGModelForOrganism (using HMMs)

2. D-Mannitol:NAD+ 2-oxidoreductase
   NAD+ + Mannitol <-> NADH + H+ + D-Fructose  (cytoplasm)
   Genes: Cau_ji_chr_2799
   Note: Included by getKEGGModelForOrganism (using HMMs)

3. alpha-D-Glucose aldose-ketose-isomerase
   alpha-D-Glucose <-> D-Fructose  (cytoplasm)
   Genes: Cau_ji_chr_2634
   Note: Included by getKEGGModelForOrganism (using HMMs)

4. beta-D-fructose-1,6-bisphosphate D-glyceraldehyde-3-phosphate-lyase (glycerone-phosphate-forming)
   beta-D-Fructose 1,6-bisphosphate <-> Glycerone phosphate + D-Glyceraldehyde 3-phosphate  (cytoplasm)
   Genes: Cau_ji_chr_3748
   Note: Included by getKEGGModelForOrganism (using HMMs)

5. D-glyceraldehyde-3-phosphate aldose-ketose-isomerase
   D-Glyceraldehyde 3-phosphate <-> Glycerone phosphate  (cytoplasm)
   Genes: Cau_ji_chr_2418 or Cau_ji_chr_2730
   Note: Included by getKEGGModelForOrganism (using HMMs)

6. L-Fuculose-1-phosphate lactaldehyde-lyase
   L-Fuculose 1-phosphate <-> Glycerone phosphate + (S)-Lactaldehyde  (cytoplasm)
   Genes: Cau_ji_chr_2672
   Note: Included by getKEGGModelForOrganism (using HMMs)

7. D-fructose 1-phosphate D-glyceraldehyde-3-phosphate-lyase
   D-Fructose 1-phosphate <-> Glycerone phosphate + D-Glyceraldehyde  (cytoplasm)
   Genes: Cau_ji_chr_3748
   Note: Included by getKEGGModelForOrganism (using HMMs)

8. D-Mannitol-1-phosphate phosphohydrolase
   H2O + D-Mannitol 1-phosphate <-> Orthophosphate + Mannitol  (cytoplasm)
   Genes: Cau_ji_chr_2579
   Note: Included by getKEGGModelForOrganism (using HMMs)

9. protein-N(pi)-phosphohistidine:D-mannose 6-phosphotransferase
   D-Mannose + Protein N(pi)-phospho-L-histidine <-> D-Mannose 6-phosphate + Protein histidine  (cytoplasm)
   Genes: Cau_ji_chr_0142
   Note: Included by getKEGGModelForOrganism (using HMMs)

10. D-mannose 6-phosphate 1,6-phosphomutase
   D-Mannose 6-phosphate <-> D-Mannose 1-phosphate  (cytoplasm)
   Genes: Cau_ji_chr_0026 or Cau_ji_chr_0162
   Note: Included by getKEGGModelForOrganism (using HMMs)

11. GTP:alpha-D-mannose-1-phosphate guanylyltransferase
   GTP + D-Mannose 1-phosphate <-> Diphosphate + GDP-mannose  (cytoplasm)
   Genes: Cau_ji_chr_0025
   Note: Included by getKEGGModelForOrganism (using HMMs)

12. GDP-D-mannose:NAD+ 6-oxidoreductase
   H2O + 2 NAD+ + GDP-mannose <-> 2 NADH + 2 H+ + GDP-D-mannuronate  (cytoplasm)
   Genes: Cau_ji_pla_0505
   Note: Included by getKEGGModelForOrganism (using HMMs)

13. D-mannose-6-phosphate aldose-ketose-isomerase
   D-Mannose 6-phosphate <-> beta-D-Fructose 6-phosphate  (cytoplasm)
   Genes: Cau_ji_chr_0025
   Note: Included by getKEGGModelForOrganism (using HMMs)

14. beta-D-Fructose 1,6-bisphosphate 1-phosphohydrolase
   H2O + beta-D-Fructose 1,6-bisphosphate <-> Orthophosphate + beta-D-Fructose 6-phosphate  (cytoplasm)
   Genes: Cau_ji_chr_1865 or Cau_ji_chr_1864
   Note: Included by getKEGGModelForOrganism (using HMMs)

15. D-sorbitol-6-phosphate:NAD 2-oxidoreductase
   NAD+ + Sorbitol 6-phosphate <-> NADH + H+ + beta-D-Fructose 6-phosphate  (cytoplasm)
   Genes: Cau_ji_chr_3113 or Cau_ji_chr_0397 or Cau_ji_chr_2158 or Cau_ji_chr_2968 or Cau_ji_chr_1169
   Note: Included by getKEGGModelForOrganism (using HMMs)

16. D-allulose-6-phosphate 3-epimerase
   D-Allulose 6-phosphate <-> beta-D-Fructose 6-phosphate  (cytoplasm)
   Genes: Cau_ji_chr_0032
   Note: Included by getKEGGModelForOrganism (using HMMs)

17. D-Sorbitol:(acceptor) 1-oxidoreductase
   FAD + D-Sorbitol <-> L-Sorbose + FADH2  (cytoplasm)
   Genes: Cau_ji_chr_3969 or Cau_ji_chr_2158 or Cau_ji_chr_0014 or Cau_ji_chr_2968 or Cau_ji_chr_1169 or Cau_ji_chr_0119 or Cau_ji_chr_2794 or Cau_ji_chr_3613 or Cau_ji_chr_3482 or Cau_ji_chr_1173 or Cau_ji_chr_4636 or Cau_ji_chr_3296
   Note: Included by getKEGGModelForOrganism (using HMMs)

18. D-glucitol:NADP+ oxidoreductase
   NADP+ + D-Sorbitol <-> NADPH + H+ + L-Sorbose  (cytoplasm)
   Genes: Cau_ji_chr_2799 or Cau_ji_chr_0554 or Cau_ji_chr_3969 or Cau_ji_chr_2158 or Cau_ji_chr_2968 or Cau_ji_chr_1169 or Cau_ji_chr_0119 or Cau_ji_chr_2794 or Cau_ji_chr_3613 or Cau_ji_chr_1539 or Cau_ji_chr_1173 or Cau_ji_chr_0414 or Cau_ji_chr_3224 or Cau_ji_chr_3296 or Cau_ji_chr_1813
   Note: Included by getKEGGModelForOrganism (using HMMs)

19. GDP-6-deoxy-D-mannose:NAD+ 4-oxidoreductase
   NAD+ + GDP-6-deoxy-D-mannose <-> NADH + H+ + GDP-4-dehydro-6-deoxy-D-mannose  (cytoplasm)
   Genes: Cau_ji_chr_4486 or Cau_ji_pla_0530 or Cau_ji_chr_4117
   Note: Included by getKEGGModelForOrganism (using HMMs)

20. GDP-6-deoxy-D-mannose:NADP+ 4-oxidoreductase
   NADP+ + GDP-6-deoxy-D-mannose <-> NADPH + H+ + GDP-4-dehydro-6-deoxy-D-mannose  (cytoplasm)
   Genes: Cau_ji_chr_4486 or Cau_ji_pla_0530 or Cau_ji_chr_4117
   Note: Included by getKEGGModelForOrganism (using HMMs)

21. L-Rhamnonate hydro-lyase
   L-Rhamnonate <-> H2O + 2-Dehydro-3-deoxy-L-rhamnonate  (cytoplasm)
   Genes: Cau_ji_chr_1171
   Note: Included by getKEGGModelForOrganism (using HMMs)

22. 2-dehydro-3-deoxy-L-rhamnonate:NAD+ 4-oxidoreductase
   NAD+ + 2-Dehydro-3-deoxy-L-rhamnonate <-> NADH + H+ + 2,4-Diketo-3-deoxy-L-fuconate  (cytoplasm)
   Genes: Cau_ji_chr_2968 or Cau_ji_chr_1169
   Note: Included by getKEGGModelForOrganism (using HMMs)

23. R10690
   NAD+ + 2-Dehydro-3-deoxy-L-fuconate <-> NADH + H+ + 2,4-Diketo-3-deoxy-L-fuconate  (cytoplasm)
   Genes: Cau_ji_chr_2653
   Note: Included by getKEGGModelForOrganism (using HMMs)

24. L-2,4-diketo-3-deoxyrhamnoate hydrolase
   H2O + 2,4-Diketo-3-deoxy-L-fuconate <-> Pyruvate + (S)-Lactate  (cytoplasm)
   Genes: Cau_ji_chr_2654 or Cau_ji_chr_1170
   Note: Included by getKEGGModelForOrganism (using HMMs)

25. L-rhamnofuranose:NAD+ 1-oxidoreductase
   NAD+ + L-Rhamnofuranose <-> NADH + H+ + L-Rhamnono-1,4-lactone  (cytoplasm)
   Genes: Cau_ji_chr_1173
   Note: Included by getKEGGModelForOrganism (using HMMs)

26. L-rhamnose:NADP+ 1-oxidoreductase
   NADP+ + L-Rhamnose <-> NADPH + H+ + L-Rhamnono-1,4-lactone  (cytoplasm)
   Genes: Cau_ji_chr_1173
   Note: Included by getKEGGModelForOrganism (using HMMs)

27. L-rhamnose:NAD+ 1-oxidoreductase
   NAD+ + L-Rhamnose <-> NADH + H+ + L-Rhamnono-1,4-lactone  (cytoplasm)
   Genes: Cau_ji_chr_1173
   Note: Included by getKEGGModelForOrganism (using HMMs)

28. L-fucose:NAD+ 1-oxidoreductase
   NAD+ + 6-Deoxy-L-galactose <-> NADH + H+ + L-Fucono-1,5-lactone  (cytoplasm)
   Genes: Cau_ji_chr_2649
   Note: Included by getKEGGModelForOrganism (using HMMs)

29. R10689
   H2O + L-Fucono-1,5-lactone <-> L-Fuconate  (cytoplasm)
   Genes: Cau_ji_chr_1168 or Cau_ji_chr_2650
   Note: Included by getKEGGModelForOrganism (using HMMs)

30. D-allose-6-phosphate aldose-ketose-isomerase
   D-Allose 6-phosphate <-> D-Allulose 6-phosphate  (cytoplasm)
   Genes: Cau_ji_chr_4632
   Note: Included by getKEGGModelForOrganism (using HMMs)

31. D-sorbitol:oxygen oxidoreductase
   Oxygen + D-Sorbitol -> Hydrogen peroxide + alpha-D-Glucose  (cytoplasm)
   Genes: Cau_ji_chr_2312
   Note: Included by getKEGGModelForOrganism (using HMMs)

Subsystem: Fructose and mannose metabolism